AGORA2 Escherichia coli DEC3E: Glycine, serine, alanine, and threonine metabolism
Organism: Escherichia coli DEC3E
21 reactions and 31 genes.

1. aspartate kinase, irreversible
   L-aspartate + ATP -> 4-Phospho-L-aspartate + ADP  (cytosol)
   Genes: 868147.3.117.peg or 868147.3.1400.peg or 868147.3.5662.peg

2. aspartate-semialdehyde dehydrogenase, EC 1.2.1.11
   L-Aspartate 4-semialdehyde + NADP+ + phosphate <-> 4-Phospho-L-aspartate + H+ + NADPH  (cytosol)
   Genes: 868147.3.4545_2.peg
   MetaNetX MNXR832

3. choline dehydrogenase, EC 1.1.1.-, 1.1.1.1
   Choline + NAD+ -> betaine aldehyde + H+ + NADH  (cytosol)
   Genes: BC54_RS22925 or (BC54_RS15885 or BC54_RS00860 or BC54_RS04160 or BC54_RS22830)
   Rhea 33054; KEGG R08557; MetaNetX MNXR96697

4. betaine-aldehyde dehydrogenase, EC 1.2.1.8
   betaine aldehyde + H2O + NAD+ -> glycine betaine + 2 H+ + NADH  (cytosol)
   Genes: BC54_RS22920
   Rhea 15308; KEGG R02565; MetaNetX MNXR96237

5. betaine-aldehyde dehydrogenase, EC 1.2.1.8
   betaine aldehyde + H2O + NADP+ -> glycine betaine + 2 H+ + NADPH  (cytosol)
   Genes: BC54_RS22920
   Rhea 30070; KEGG R02566; MetaNetX MNXR96238

6. homoserine dehydrogenase (NADH), EC 1.1.1.3
   L-homoserine + NAD+ <-> L-Aspartate 4-semialdehyde + H+ + NADH  (cytosol)
   Genes: 868147.3.117_1.peg or 868147.3.5662_1.peg
   MetaNetX MNXR3044

7. homoserine dehydrogenase (NADPH), EC 1.1.1.3
   L-homoserine + NADP+ <-> L-Aspartate 4-semialdehyde + H+ + NADPH  (cytosol)
   Genes: 868147.3.117.peg or 868147.3.5662.peg
   MetaNetX MNXR3045

8. homoserine kinase, EC 2.7.1.39
   ATP + L-homoserine -> ADP + H+ + O-phosphonato-L-homoserine(2-)  (cytosol)
   Genes: 868147.3.118_6.peg
   Rhea 13988; KEGG R01771; MetaNetX MNXR100737

9. Threonine Synthase, EC 4.2.3.1
   H2O + O-phosphonato-L-homoserine(2-) -> phosphate + L-threonine  (cytosol)
   Genes: 868147.3.119.peg
   KEGG R01466; MetaNetX MNXR104846

10. Threonine aldolase
   L-threonine -> Acetaldehyde + Glycine  (cytosol)
   Genes: 868147.3.1231.peg

11. glycine-cleavage complex, EC 1.4.4.2
   Glycine + H+ + Lipoylprotein -> S-Aminomethyldihydrolipoylprotein + CO2  (cytosol)
   Genes: BC54_RS07445
   MetaNetX MNXR55549

12. glycine cleavage complex, EC 2.1.2.10
   S-Aminomethyldihydrolipoylprotein + 5,6,7,8-Tetrahydrofolate -> Dihydrolipolprotein + 5,10-Methylenetetrahydrofolate + Ammonium  (cytosol)
   Genes: (BC54_RS07435 and BC54_RS07440) or (WP_001028610.1 or BC54_RS09510)
   MetaNetX MNXR82977

13. glycine-cleavage complex, EC 1.8.1.4
   Dihydrolipolprotein + NAD+ -> H+ + Lipoylprotein + NADH  (cytosol)
   Genes: BC54_RS24025 or (BC54_RS07445 and BC54_RS07440) or (unknown gene and BC54_RS07440 and unknown gene)
   MetaNetX MNXR2572

14. Glycine Hydroxymethyltransferase, Reversible, EC 2.1.2.1
   L-serine + 5,6,7,8-Tetrahydrofolate <-> Glycine + H2O + 5,10-Methylenetetrahydrofolate  (cytosol)
   Genes: 868147.3.3624.peg
   Rhea 15484; KEGG R00945; MetaNetX MNXR100142

15. glycine C-acetyltransferase, EC 2.3.1.29
   Acetyl-CoA + Glycine <-> L-2-amino-3-oxobutanoic acid + CoA  (cytosol)
   Genes: 868147.3.4789_4.peg
   MetaNetX MNXR69171

16. L-threonine dehydrogenase, EC 1.1.1.103
   NAD+ + L-threonine -> L-2-amino-3-oxobutanoic acid + H+ + NADH  (cytosol)
   Genes: 868147.3.4788.peg
   MetaNetX MNXR69968

17. L-Threonine Deaminase, EC 4.3.1.19
   L-threonine -> 2-Oxobutanoate + Ammonium  (cytosol)
   Genes: 868147.3.4270_2.peg or 868147.3.5025_3.peg
   KEGG R00996; MetaNetX MNXR104714

18. O-carbamoyl-L-serine ammonia-lyase (decarboxylating; pyruvate-forming)
   H2O + H+ + O-Carbamoyl-L-serine <-> CO2 + 2 Ammonium + Pyruvate  (cytosol)
   Genes: WP_000626399.1

19. Phosphoserine Transaminase, EC 2.6.1.52
   3-phosphonatooxypyruvate(3-) + L-glutamate -> 2-Oxoglutarate + O-Phospho-L-serine  (cytosol)
   Genes: 868147.3.1268_2.peg
   Rhea 14332; KEGG R04173; MetaNetX MNXR103225

20. Phosphoserine Phosphatase (L-Serine), EC 3.1.3.3
   H2O + O-Phospho-L-serine -> phosphate + L-serine  (cytosol)
   Genes: 868147.3.100_4.peg
   Rhea 21211; KEGG R00582; MetaNetX MNXR103260

21. d_Serine deaminase, EC 4.3.1.18
   D-serine -> Ammonium + Pyruvate  (cytosol)
   Genes: WP_000426437.1 or BC54_RS10115
   MetaNetX MNXR84189

Genes: 868147.3.4545_2.peg, 868147.3.117.peg, 868147.3.1400.peg, 868147.3.5662.peg, BC54_RS22920, BC54_RS22925, BC54_RS15885, BC54_RS00860, BC54_RS04160, BC54_RS22830, BC54_RS07445, BC54_RS07435, BC54_RS07440, WP_001028610.1, BC54_RS09510, BC54_RS24025, 868147.3.3624.peg, 868147.3.4789_4.peg, 868147.3.117_1.peg, 868147.3.5662_1.peg, 868147.3.118_6.peg, WP_000626399.1, 868147.3.1268_2.peg, 868147.3.100_4.peg, WP_000426437.1, BC54_RS10115, 868147.3.1231.peg, 868147.3.4788.peg, 868147.3.4270_2.peg, 868147.3.5025_3.peg, 868147.3.119.peg